# Other glycan degradation - Burkholderia humptydooensis 2002721687
KEGG pathway bul00511
Organism: Burkholderia humptydooensis 2002721687 (Prokaryotes > Bacteria > Betaproteobacteria > Burkholderia)
Genes are placed on KEGG's reference pathway by orthology. The organism may not use every step.
Class: Metabolism > Glycan biosynthesis and metabolism

Genes:
  chb (BW21_3400): chitobiase [K12373; EC 3.2.1.52]
  BW21_3326: putative beta-mannosidase [K01192; EC 3.2.1.25]
